Prokaryote_Universal (emmamglass/reconstructor): calonectrin biosynthesis
Organism: an organism or community that the file does not name
9 reactions.
The model file names no subsystems; reactions are grouped by the subsystem or pathway that their identifiers have in BiGG, VMH, KEGG or MetaCyc, so a group may be only a fragment of its pathway.

- trichotriol ⇌ 2 H2O + 3-hydroxytrichothecene in the cytosol. rxn40573_c, no gene assigned.
- Acetyl-CoA + 3-hydroxytrichothecene ⇌ CoA + isotrichodermin in the cytosol. isotrichodermol acetyltransferase, no gene assigned.
- O2 + Red-NADPH-Hemoprotein-Reductases + isotrichodermin ⇌ H2O + H+ + Flavin + 15-O-deacetylcalonectrin in the cytosol. rxn41739_c, no gene assigned.
- O2 + Red-NADPH-Hemoprotein-Reductases + 12,13-epoxy-9,10-trichoene-2-ol ⇌ H2O + H+ + Flavin + isotrichodiol in the cytosol. 12,13-epoxi-9,10-trichoene-2-ol 11-hydroxylase (EC 1.14.4.-), no gene assigned.
- O2 + Trichodiene + Red-NADPH-Hemoprotein-Reductases ⇌ H2O + H+ + Flavin + 2-hydroxy trichodiene in the cytosol. rxn42211_c, no gene assigned.
- O2 + Red-NADPH-Hemoprotein-Reductases + isotrichodiol ⇌ H2O + H+ + Flavin + isotrichotriol in the cytosol. rxn46306_c, no gene assigned.
- O2 + Red-NADPH-Hemoprotein-Reductases + 2-hydroxy trichodiene ⇌ H2O + H+ + Flavin + 12,13-epoxy-9,10-trichoene-2-ol in the cytosol. rxn48495_c, no gene assigned.
- Acetyl-CoA + 15-O-deacetylcalonectrin ⇌ CoA + calonectrin in the cytosol. rxn44009_c, no gene assigned.
- trichotriol → H2O + isotrichotriol in the cytosol. rxn48482_c, no gene assigned.